Biosynthesis of secondary metabolites - Brucella melitensis ATCC 23457 (part 2 of 2)
KEGG pathway bmi01110
Organism: Brucella melitensis ATCC 23457 (Prokaryotes > Bacteria > Alphaproteobacteria > Brucella)
The steps and any description are KEGG's general ones. This genome's genes are matched to them by orthology.

Further reactions:
  Acyl-carrier protein + Malonyl-CoA <=> Malonyl-[acyl-carrier protein]. Malonyl-CoA + Acyl-carrier protein <=> CoA + Malonyl-[acyl-carrier protein] (R01626, EC 2.3.1.39). Catalysed by [acyl-carrier-protein] S-malonyltransferase: fabD (BMEA_A0492).
  Acetyl-CoA <=> Malonyl-CoA. ATP + Acetyl-CoA + HCO3- <=> ADP + Orthophosphate + Malonyl-CoA (R00742, EC 6.4.1.2). Catalysed by acetyl-CoA carboxylase, biotin carboxylase subunit: accC (BMEA_A0945); acetyl-CoA carboxylase carboxyl transferase subunit alpha: accA (BMEA_A2092); acetyl-CoA carboxylase carboxyl transferase subunit beta: accD (BMEA_A2167); acetyl-CoA carboxylase biotin carboxyl carrier protein: accB (BMEA_A0946).
  Acetaldehyde <=> Acetate. Acetaldehyde + NAD+ + H2O <=> Acetate + NADH + H+ (R00710, EC 1.2.1.3). Catalysed by aldehyde dehydrogenase (NAD+): BMEA_B0646, BMEA_B0999.
  Acetate <=> Acetyl-CoA. ATP + Acetate + CoA <=> AMP + Diphosphate + Acetyl-CoA (R00235, EC 6.2.1.1). Catalysed by acetyl-CoA synthetase: acsA (BMEA_A1861).
  Acetaldehyde <=> Acetate. Acetaldehyde + NADP+ + H2O <=> Acetate + NADPH + H+ (R00711, EC 1.2.1.-). Catalysed by aldehyde dehydrogenase: BMEA_A0211.
  Malonyl-CoA <=> Dodecanoyl-[acyl-carrier protein]. Malonyl-CoA + Acetyl-CoA <=> Dodecanoyl-[acyl-carrier protein] (R11671). Catalysed by 3-oxoacyl-[acyl-carrier protein] reductase: fabG (BMEA_A0493), BMEA_B0032, BMEA_B0375, BMEA_B0755, BMEA_B0998; enoyl-[acyl-carrier protein] reductase I: BMEA_A0451, BMEA_A2231; [acyl-carrier-protein] S-malonyltransferase: fabD.
  L-Aspartate <=> Oxaloacetate. L-Aspartate + 2-Oxoglutarate <=> Oxaloacetate + L-Glutamate (R00355, EC 2.6.1.1). Catalysed by aspartate aminotransferase: BMEA_A1547.
  Phosphoenolpyruvate + Glycerone <=> Pyruvate + Glycerone phosphate (R01012, EC 2.7.1.121). Catalysed by phosphoenolpyruvate---glycerone phosphotransferase subunit DhaK: BMEA_A1678, BMEA_A1680.
  Pyruvate <=> Phosphoenolpyruvate. ATP + Pyruvate <=> ADP + Phosphoenolpyruvate (R00200, EC 2.7.1.40). Catalysed by pyruvate kinase: pyk (BMEA_A1800).
  Pyruvate <=> Acetyl-CoA. Pyruvate + CoA + NAD+ <=> Acetyl-CoA + CO2 + NADH + H+ (R00209, EC 1.2.1.104). Catalysed by pyruvate dehydrogenase E1 component subunit alpha: pdhA (BMEA_A1174); pyruvate dehydrogenase E1 component subunit beta: BMEA_A1173; dihydrolipoyl dehydrogenase: lpdA; pyruvate dehydrogenase E2 component (dihydrolipoyllysine-residue acetyltransferase): BMEA_A1172, BMEA_B0035.
  4-Coumarate <=> 4-Hydroxystyrene. 4-Coumarate <=> 4-Hydroxystyrene + CO2 (R02952, EC 4.1.1.102). Catalysed by flavin prenyltransferase: BMEA_B0294.
  L-Tyrosine <=> 3-(4-Hydroxyphenyl)pyruvate. L-Tyrosine + 2-Oxoglutarate <=> 3-(4-Hydroxyphenyl)pyruvate + L-Glutamate (R00734, EC 2.6.1.1, 2.6.1.9). Catalysed by aspartate aminotransferase: BMEA_A1547; histidinol-phosphate aminotransferase: BMEA_A0673, hisC.
  Dimethylallyl diphosphate <=> tRNA containing 6-isopentenyladenosine. Dimethylallyl diphosphate + tRNA adenine <=> Diphosphate + tRNA containing 6-isopentenyladenosine (R01122, EC 2.5.1.75). Catalysed by tRNA dimethylallyltransferase: miaA (BMEA_A1437).
  Dimethylallyl diphosphate <=> 1-Hydroxy-2-methyl-2-butenyl 4-diphosphate. Dimethylallyl diphosphate + 2 Oxidized ferredoxin + H2O <=> 1-Hydroxy-2-methyl-2-butenyl 4-diphosphate + 2 Reduced ferredoxin + 2 H+ (R08210, EC 1.17.7.4). Catalysed by 4-hydroxy-3-methylbut-2-en-1-yl diphosphate reductase: ispH.
  Menaquinone <=> Menaquinol. Menaquinone + H+ + NADH <=> Menaquinol + NAD+ (R02964, EC 1.6.5.2). Catalysed by NAD(P)H dehydrogenase (quinone): wrbA (BMEA_A1089).
  Isochorismate <=> (2S,3S)-2,3-Dihydro-2,3-dihydroxybenzoate. Isochorismate + H2O <=> (2S,3S)-2,3-Dihydro-2,3-dihydroxybenzoate + Pyruvate (R03037, EC 3.3.2.1). Catalysed by bifunctional isochorismate lyase / aryl carrier protein: BMEA_B0016.
  (2S,3S)-2,3-Dihydro-2,3-dihydroxybenzoate <=> 2,3-Dihydroxybenzoate. (2S,3S)-2,3-Dihydro-2,3-dihydroxybenzoate + NAD+ <=> 2,3-Dihydroxybenzoate + NADH + H+ (R01505, EC 1.3.1.28). Catalysed by 2,3-dihydro-2,3-dihydroxybenzoate dehydrogenase: BMEA_B0015.
  2,3-Dihydroxybenzoate <=> Enterochelin. 6 ATP + 3 2,3-Dihydroxybenzoate + 3 L-Serine <=> Enterochelin + 6 AMP + 6 Diphosphate (R07644, EC 6.3.2.14). Catalysed by bifunctional isochorismate lyase / aryl carrier protein: BMEA_B0016; 2,3-dihydroxybenzoate---[aryl-carrier protein] ligase: BMEA_B0017; L-serine---[L-seryl-carrier protein] ligase: BMEA_B0019.
  Phylloquinol <=> Phylloquinone. Phylloquinone + NADH + H+ <=> Phylloquinol + NAD+ (R03816, EC 1.6.5.2). Catalysed by NAD(P)H dehydrogenase (quinone): wrbA.
  2-Oxoglutarate <=> Succinyl-CoA. 2-Oxoglutarate + CoA + NAD+ <=> Succinyl-CoA + CO2 + NADH + H+ (R08549, EC 1.2.1.105). Catalysed by 2-oxoglutarate dehydrogenase E1 component: sucA (BMEA_A1980); dihydrolipoyl dehydrogenase: lpdA; 2-oxoglutarate dehydrogenase E2 component (dihydrolipoamide succinyltransferase): sucB (BMEA_A1979).
  L-Glutamate <=> 2-Oxoglutarate. 2 L-Glutamate + NADP+ <=> L-Glutamine + 2-Oxoglutarate + NADPH + H+ (R00114, EC 1.4.1.13). Catalysed by glutamate synthase (NADPH) large chain: BMEA_B0058; glutamate synthase (NADPH) small chain: gltD (BMEA_B0059).
  L-Glutamate <=> L-Glutamyl 5-phosphate. ATP + L-Glutamate <=> ADP + L-Glutamyl 5-phosphate (R00239, EC 2.7.2.11). Catalysed by glutamate 5-kinase: proB (BMEA_A1894).
  L-Glutamate <=> N-Acetyl-L-glutamate. Acetyl-CoA + L-Glutamate <=> CoA + N-Acetyl-L-glutamate (R00259, EC 2.3.1.1). Catalysed by glutamate N-acetyltransferase / amino-acid N-acetyltransferase: argJ (BMEA_A1998).
  N-Acetyl-L-glutamate <=> N-Acetyl-L-glutamate 5-phosphate. ATP + N-Acetyl-L-glutamate <=> ADP + N-Acetyl-L-glutamate 5-phosphate (R02649, EC 2.7.2.8). Catalysed by acetylglutamate kinase: argB (BMEA_B1011).
  Uroporphyrinogen I <=> Coproporphyrinogen I. Uroporphyrinogen I <=> Coproporphyrinogen I + 4 CO2 (R04972, EC 4.1.1.37). Catalysed by uroporphyrinogen decarboxylase: hemE.
  Heme <=> Heme O. Heme + H2O + trans,trans-Farnesyl diphosphate <=> Heme O + Diphosphate (R07411, EC 2.5.1.141). Catalysed by heme o synthase: cyoE (BMEA_A0505).
  Heme O <=> Heme A. Heme O + H2O + 2 Acceptor <=> Heme A + 2 Reduced acceptor (R07412, EC 1.17.99.9). Catalysed by heme a synthase: BMEA_A0825.
  3-Phospho-D-glycerate <=> 3-Phospho-D-glyceroyl phosphate. ATP + 3-Phospho-D-glycerate <=> ADP + 3-Phospho-D-glyceroyl phosphate (R01512, EC 2.7.2.3). Catalysed by phosphoglycerate kinase: BMEA_A1782.
  3-Phospho-D-glycerate <=> 3-Phosphonooxypyruvate. 3-Phospho-D-glycerate + NAD+ <=> 3-Phosphonooxypyruvate + NADH + H+ (R01513, EC 1.1.1.95). Catalysed by D-3-phosphoglycerate dehydrogenase / 2-oxoglutarate reductase: serA (BMEA_A1738), BMEA_B0432.
  L-Serine <=> Pyruvate. L-Serine <=> Pyruvate + Ammonia (R00220, EC 4.3.1.17, 4.3.1.19). Catalysed by L-serine dehydratase: sdaA (BMEA_A1220); threonine dehydratase: ilvA (BMEA_A1092).
  L-Serine <=> O-Phospho-L-serine. O-Phospho-L-serine + H2O <=> L-Serine + Orthophosphate (R00582, EC 3.1.3.3). Catalysed by phosphoserine phosphatase: serB (BMEA_A1438).
  O-Phospho-L-serine <=> 3-Phosphonooxypyruvate. O-Phospho-L-serine + 2-Oxoglutarate <=> 3-Phosphonooxypyruvate + L-Glutamate (R04173, EC 2.6.1.52). Catalysed by phosphoserine aminotransferase: BMEA_A1739.
  L-Cystathionine <=> L-Homocysteine. L-Cystathionine + H2O <=> L-Homocysteine + Ammonia + Pyruvate (R01286, EC 4.4.1.13). Catalysed by cysteine-S-conjugate beta-lyase: metC (BMEA_A0779).
  L-Homocysteine <=> L-Methionine. 5-Methyltetrahydrofolate + L-Homocysteine <=> Tetrahydrofolate + L-Methionine (R00946, EC 2.1.1.13). Catalysed by 5-methyltetrahydrofolate--homocysteine methyltransferase: metH (BMEA_A0196).
  2-(2'-Methylthio)ethylmalic acid <=> 3-(2'-Methylthio)ethylmalic acid (R08620, EC 4.2.1.170). Catalysed by 3-isopropylmalate/(R)-2-methylmalate dehydratase large subunit: leuC.
  2-Oxo-5-methylthiopentanoic acid <=> Homomethionine. 2-Oxo-5-methylthiopentanoic acid + L-Amino acid <=> Homomethionine + 2-Oxo acid (R08622, EC 2.6.1.-). Catalysed by branched-chain amino acid aminotransferase: BMEA_B0640.
  D-Glycerate <=> 2-Phospho-D-glycerate. D-Glycerate + ATP <=> 2-Phospho-D-glycerate + ADP (R08572, EC 2.7.1.165). Catalysed by glycerate 2-kinase: BMEA_A0392.
  2-Phospho-D-glycerate <=> Phosphoenolpyruvate. 2-Phospho-D-glycerate <=> Phosphoenolpyruvate + H2O (R00658, EC 4.2.1.11). Catalysed by enolase 1/2/3: eno (BMEA_A1177).
  2-Phospho-D-glycerate <=> 3-Phospho-D-glycerate (R01518, EC 5.4.2.11). Catalysed by 2,3-bisphosphoglycerate-dependent phosphoglycerate mutase: BMEA_B1037.
  Ammonia <=> L-Glutamine. L-Glutamine + H2O <=> L-Glutamate + Ammonia (R00256, EC 3.5.1.2, 6.3.5.5). Catalysed by carbamoyl-phosphate synthase large subunit: carB; carbamoyl-phosphate synthase small subunit: carA; phosphoribosylformylglycinamidine synthase subunit PurQ / glutaminase: purQ (BMEA_A0879).
  L-Proline <=> (S)-1-Pyrroline-5-carboxylate. L-Proline + NAD+ <=> (S)-1-Pyrroline-5-carboxylate + NADH + H+ (R01248, EC 1.5.1.2). Catalysed by pyrroline-5-carboxylate reductase: proC (BMEA_B0760).
  L-Proline <=> (S)-1-Pyrroline-5-carboxylate. L-Proline + NADP+ <=> (S)-1-Pyrroline-5-carboxylate + NADPH + H+ (R01251, EC 1.5.1.2). Catalysed by pyrroline-5-carboxylate reductase: proC.
  L-Proline <=> (S)-1-Pyrroline-5-carboxylate. L-Proline + Quinone <=> (S)-1-Pyrroline-5-carboxylate + Hydroquinone (R01253, EC 1.5.5.2). Catalysed by RHH-type transcriptional regulator, proline utilization regulon repressor / proline dehydrogenase / delta 1-pyrroline-5-carboxylate dehydrogenase: BMEA_B0697.
  Links D-Glyceraldehyde and D-Glycerate. D-Glyceraldehyde + NAD+ + H2O <=> D-Glycerate + NADH + H+ (R01752, EC 1.2.1.3). Catalysed by aldehyde dehydrogenase (NAD+): BMEA_B0646, BMEA_B0999.
  CDP-diacylglycerol <=> Phosphatidylserine. CDP-diacylglycerol + L-Serine <=> CMP + Phosphatidylserine (R01800, EC 2.7.8.8). Catalysed by CDP-diacylglycerol---serine O-phosphatidyltransferase: pssA (BMEA_A0477).
  Phosphatidylserine <=> Phosphatidylethanolamine. Phosphatidylserine <=> Phosphatidylethanolamine + CO2 (R02055, EC 4.1.1.65). Catalysed by phosphatidylserine decarboxylase: BMEA_A0476.
  Phosphatidate <=> CDP-diacylglycerol. CTP + Phosphatidate <=> Diphosphate + CDP-diacylglycerol (R01799, EC 2.7.7.41). Catalysed by phosphatidate cytidylyltransferase: BMEA_A1200.
  CDP-diacylglycerol <=> Phosphatidylcholine. CDP-diacylglycerol + Choline <=> CMP + Phosphatidylcholine (R05794, EC 2.7.8.24). Catalysed by phosphatidylcholine synthase: BMEA_B0545.
  Phosphatidate <=> 1-Acyl-sn-glycerol 3-phosphate. Phosphatidate + CoA <=> 1-Acyl-sn-glycerol 3-phosphate + Acyl-CoA (R02241, EC 2.3.1.51). Catalysed by 1-acyl-sn-glycerol-3-phosphate acyltransferase: BMEA_A2053.
  1,2-Diacyl-sn-glycerol <=> Phosphatidate. ATP + 1,2-Diacyl-sn-glycerol <=> ADP + Phosphatidate (R02240, EC 2.7.1.107). Catalysed by diacylglycerol kinase (ATP): BMEA_A1055.
  Phosphatidylethanolamine <=> Phosphatidyl-N-methylethanolamine. S-Adenosyl-L-methionine + Phosphatidylethanolamine <=> S-Adenosyl-L-homocysteine + Phosphatidyl-N-methylethanolamine (R02056, EC 2.1.1.17). Catalysed by phosphatidylethanolamine/phosphatidyl-N-methylethanolamine N-methyltransferase: BMEA_A2189.
  Phosphatidyl-N-methylethanolamine <=> Phosphatidyl-N-dimethylethanolamine. S-Adenosyl-L-methionine + Phosphatidyl-N-methylethanolamine <=> S-Adenosyl-L-homocysteine + Phosphatidyl-N-dimethylethanolamine (R03424, EC 2.1.1.71). Catalysed by phosphatidylethanolamine/phosphatidyl-N-methylethanolamine N-methyltransferase: BMEA_A2189.
  Phosphatidyl-N-dimethylethanolamine <=> Phosphatidylcholine. S-Adenosyl-L-methionine + Phosphatidyl-N-dimethylethanolamine <=> S-Adenosyl-L-homocysteine + Phosphatidylcholine (R01320, EC 2.1.1.71). Catalysed by phosphatidylethanolamine/phosphatidyl-N-methylethanolamine N-methyltransferase: BMEA_A2189.
  ADP <=> ATP. ATP + NDP <=> ADP + Nucleoside triphosphate (R00331, EC 2.7.4.6). Catalysed by nucleoside-diphosphate kinase: BMEA_A0730.
  L-Glutamate 5-semialdehyde <=> L-Glutamyl 5-phosphate. L-Glutamate 5-semialdehyde + Orthophosphate + NADP+ <=> L-Glutamyl 5-phosphate + NADPH + H+ (R03313, EC 1.2.1.41). Catalysed by glutamate-5-semialdehyde dehydrogenase: proA (BMEA_A1893).
  N-Acetyl-L-glutamate 5-semialdehyde <=> N-Acetyl-L-glutamate 5-phosphate. N-Acetyl-L-glutamate 5-semialdehyde + Orthophosphate + NADP+ <=> N-Acetyl-L-glutamate 5-phosphate + NADPH + H+ (R03443, EC 1.2.1.38). Catalysed by N-acetyl-gamma-glutamyl-phosphate reductase: argC (BMEA_A0826).
  L-Ornithine <=> Putrescine. L-Ornithine <=> Putrescine + CO2 (R00670, EC 4.1.1.17). Catalysed by ornithine decarboxylase: BMEA_B0103.
  L-Ornithine <=> L-Proline. L-Ornithine <=> L-Proline + Ammonia (R00671, EC 4.3.1.12). Catalysed by ornithine cyclodeaminase: BMEA_B0880.
  sn-Glycerol 3-phosphate <=> Glycerone phosphate. sn-Glycerol 3-phosphate + NAD+ <=> Glycerone phosphate + NADH + H+ (R00842, EC 1.1.1.94). Catalysed by glycerol-3-phosphate dehydrogenase (NAD(P)+): BMEA_A1942.
  sn-Glycerol 3-phosphate <=> Glycerone phosphate. sn-Glycerol 3-phosphate + NADP+ <=> Glycerone phosphate + NADPH + H+ (R00844, EC 1.1.1.94). Catalysed by glycerol-3-phosphate dehydrogenase (NAD(P)+): BMEA_A1942.
  sn-Glycerol 3-phosphate <=> Glycerone phosphate. sn-Glycerol 3-phosphate + FAD <=> Glycerone phosphate + FADH2 (R00848, EC 1.1.5.3). Catalysed by glycerol-3-phosphate dehydrogenase: BMEA_A0209.
  sn-Glycerol 3-phosphate <=> 1-Acyl-sn-glycerol 3-phosphate. Acyl phosphate + sn-Glycerol 3-phosphate <=> 1-Acyl-sn-glycerol 3-phosphate + Orthophosphate (R12241, EC 2.3.1.275). Catalysed by acyl phosphate:glycerol-3-phosphate acyltransferase: BMEA_B0576.
  D-Ribulose 5-phosphate <=> D-Xylulose 5-phosphate (R01529, EC 5.1.3.1). Catalysed by ribulose-phosphate 3-epimerase: rpe (BMEA_A0888).
  2-Polyprenyl-6-methoxyphenol <=> 2-Polyprenyl-6-methoxy-1,4-benzoquinone. 2-Polyprenyl-6-methoxyphenol + Oxygen <=> 2-Polyprenyl-6-methoxy-1,4-benzoquinone + H2O (R08773, EC 1.14.13.-). Catalysed by 2-octaprenyl-6-methoxyphenol hydroxylase: BMEA_A1952, BMEA_B0546.
  2-Polyprenyl-6-methoxy-1,4-benzoquinone <=> 2-Polyprenyl-3-methyl-6-methoxy-1,4-benzoquinone. 2-Polyprenyl-6-methoxy-1,4-benzoquinone + S-Adenosyl-L-methionine <=> 2-Polyprenyl-3-methyl-6-methoxy-1,4-benzoquinone + S-Adenosyl-L-homocysteine (R08774). Catalysed by demethylmenaquinone methyltransferase / 2-methoxy-6-polyprenyl-1,4-benzoquinol methylase: BMEA_B1053.
  D-Fructose 1,6-bisphosphate <=> Glycerone phosphate + D-Glyceraldehyde 3-phosphate (R01068, EC 4.1.2.13). Catalysed by fructose-bisphosphate aldolase, class II: fba (BMEA_B0850).
  D-Glyceraldehyde 3-phosphate <=> Glycerone phosphate (R01015, EC 5.3.1.1). Catalysed by triosephosphate isomerase (TIM): tpiA (BMEA_A1182).
  D-Glyceraldehyde 3-phosphate <=> 3-Phospho-D-glyceroyl phosphate. D-Glyceraldehyde 3-phosphate + Orthophosphate + NAD+ <=> 3-Phospho-D-glyceroyl phosphate + NADH + H+ (R01061, EC 1.2.1.12). Catalysed by glyceraldehyde 3-phosphate dehydrogenase (phosphorylating): gap (BMEA_A1781).
  D-Glyceraldehyde 3-phosphate + D-Fructose 6-phosphate <=> D-Erythrose 4-phosphate + D-Xylulose 5-phosphate. D-Fructose 6-phosphate + D-Glyceraldehyde 3-phosphate <=> D-Erythrose 4-phosphate + D-Xylulose 5-phosphate (R01067, EC 2.2.1.1). Catalysed by transketolase: tkt (BMEA_A1780).
  D-Glyceraldehyde 3-phosphate + Sedoheptulose 7-phosphate <=> D-Xylulose 5-phosphate + D-Ribose 5-phosphate. Sedoheptulose 7-phosphate + D-Glyceraldehyde 3-phosphate <=> D-Ribose 5-phosphate + D-Xylulose 5-phosphate (R01641, EC 2.2.1.1). Catalysed by transketolase: tkt.
  D-Ribose 5-phosphate <=> 5-Phospho-alpha-D-ribose 1-diphosphate. ATP + D-Ribose 5-phosphate <=> AMP + 5-Phospho-alpha-D-ribose 1-diphosphate (R01049, EC 2.7.6.1). Catalysed by ribose-phosphate pyrophosphokinase: prs (BMEA_A1587).
  D-Ribose 5-phosphate <=> D-Ribulose 5-phosphate (R01056, EC 5.3.1.6). Catalysed by ribose 5-phosphate isomerase A: rpiA (BMEA_A1051).
  D-Glyceraldehyde 3-phosphate + Sedoheptulose 7-phosphate <=> D-Erythrose 4-phosphate + D-Fructose 6-phosphate. Sedoheptulose 7-phosphate + D-Glyceraldehyde 3-phosphate <=> D-Erythrose 4-phosphate + D-Fructose 6-phosphate (R08575, EC 2.2.1.2). Catalysed by transaldolase: talC (BMEA_A1855).
  D-Fructose 6-phosphate <=> D-Fructose 1,6-bisphosphate. D-Fructose 1,6-bisphosphate + H2O <=> D-Fructose 6-phosphate + Orthophosphate (R00762, EC 3.1.3.11). Catalysed by fructose-1,6-bisphosphatase I: BMEA_B0851; fructose-1,6-bisphosphatase II / sedoheptulose-1,7-bisphosphatase: glpX (BMEA_A1319).
  2-Oxoadipate <=> Glutaryl-CoA. 2-Oxoadipate + CoA + NAD+ <=> Glutaryl-CoA + CO2 + NADH + H+ (R01933, EC 1.2.1.-). Catalysed by dihydrolipoyl dehydrogenase: lpdA; 2-oxoglutarate dehydrogenase E2 component (dihydrolipoamide succinyltransferase): sucB.
  Glutaryl-CoA <=> Crotonoyl-CoA. Glutaryl-CoA + Electron-transferring flavoprotein <=> Crotonoyl-CoA + Reduced electron-transferring flavoprotein + CO2 (R02488, EC 1.3.8.6). Catalysed by glutaryl-CoA dehydrogenase: BMEA_A1130.
  Indole <=> L-Tryptophan. L-Serine + Indole <=> L-Tryptophan + H2O (R00674, EC 4.2.1.20). Catalysed by tryptophan synthase alpha chain: trpA; tryptophan synthase beta chain: trpB.
  L-Arginine <=> Urea + L-Ornithine. L-Arginine + H2O <=> L-Ornithine + Urea (R00551, EC 3.5.3.1). Catalysed by arginase: rocF (BMEA_B0881).
  Agmatine <=> Putrescine. Agmatine + H2O <=> Putrescine + Urea (R01157, EC 3.5.3.11). Catalysed by agmatinase: speB (BMEA_A0827), BMEA_A2014.
  Propanoyl-CoA <=> (S)-Methylmalonyl-CoA. ATP + Propanoyl-CoA + HCO3- <=> ADP + Orthophosphate + (S)-Methylmalonyl-CoA (R01859, EC 6.4.1.3). Catalysed by propionyl-CoA carboxylase alpha subunit: BMEA_A1233.
  Prephenate <=> 3-(4-Hydroxyphenyl)pyruvate. Prephenate + NAD+ <=> 3-(4-Hydroxyphenyl)pyruvate + CO2 + NADH + H+ (R01728, EC 1.3.1.12). Catalysed by cyclohexadieny/prephenate dehydrogenase: BMEA_A2045.
  Isocitrate <=> Oxalosuccinate. Isocitrate + NADP+ <=> Oxalosuccinate + NADPH + H+ (R01899, EC 1.1.1.42). Catalysed by isocitrate dehydrogenase: BMEA_A1243.
  Oxalosuccinate <=> 2-Oxoglutarate. Oxalosuccinate <=> 2-Oxoglutarate + CO2 (R00268, EC 1.1.1.42). Catalysed by isocitrate dehydrogenase: BMEA_A1243.
  (S)-Malate <=> Fumarate. (S)-Malate <=> Fumarate + H2O (R01082, EC 4.2.1.2). Catalysed by fumarate hydratase, class I: BMEA_A0995; fumarate hydratase, class II: fumC (BMEA_B0192).
  D-Glucose 1-phosphate <=> alpha-D-Glucose 6-phosphate (R00959, EC 5.4.2.2). Catalysed by phosphoglucomutase: BMEA_A0059.
  alpha-D-Glucose 6-phosphate <=> beta-D-Glucose 6-phosphate (R02739, EC 5.3.1.9). Catalysed by glucose-6-phosphate isomerase: BMEA_A0320.
  beta-D-Glucose 6-phosphate <=> D-Glucono-1,5-lactone 6-phosphate. beta-D-Glucose 6-phosphate + NADP+ <=> D-Glucono-1,5-lactone 6-phosphate + NADPH + H+ (R02736, EC 1.1.1.363, 1.1.1.49). Catalysed by glucose-6-phosphate 1-dehydrogenase: zwf (BMEA_B0756).
  D-Glucono-1,5-lactone 6-phosphate <=> 6-Phospho-D-gluconate. D-Glucono-1,5-lactone 6-phosphate + H2O <=> 6-Phospho-D-gluconate (R02035, EC 3.1.1.31). Catalysed by 6-phosphogluconolactonase: pgl (BMEA_B0757).
  6-Phospho-D-gluconate <=> D-Ribulose 5-phosphate. 6-Phospho-D-gluconate + NADP+ <=> D-Ribulose 5-phosphate + CO2 + NADPH + H+ (R01528, EC 1.1.1.44). Catalysed by 6-phosphogluconate dehydrogenase: gnd (BMEA_B0114).
  6-Phospho-D-gluconate <=> D-Ribulose 5-phosphate. 6-Phospho-D-gluconate + NAD+ <=> D-Ribulose 5-phosphate + CO2 + NADH + H+ (R10221, EC 1.1.1.343). Catalysed by 6-phosphogluconate dehydrogenase: gnd.
  beta-D-Glucose 6-phosphate <=> D-Glucono-1,5-lactone 6-phosphate. beta-D-Glucose 6-phosphate + NAD+ <=> D-Glucono-1,5-lactone 6-phosphate + NADH + H+ (R10907, EC 1.1.1.363). Catalysed by glucose-6-phosphate 1-dehydrogenase: zwf.
  alpha-D-Glucose 6-phosphate <=> beta-D-Fructose 6-phosphate (R02740, EC 5.3.1.9). Catalysed by glucose-6-phosphate isomerase: BMEA_A0320.
  alpha-D-Glucose 6-phosphate <=> D-Fructose 6-phosphate (R13199, EC 5.3.1.9). Catalysed by glucose-6-phosphate isomerase: BMEA_A0320.
  D-Glucose 1-phosphate <=> D-Glucose 6-phosphate (R08639, EC 5.4.2.2). Catalysed by phosphoglucomutase: BMEA_A0059.
  D-Glucose 6-phosphate <=> D-Glucose. ATP + D-Glucose <=> ADP + D-Glucose 6-phosphate (R00299, EC 2.7.1.2). Catalysed by glucokinase: glk (BMEA_B1034).
  D-Glucose 6-phosphate <=> D-Fructose 6-phosphate (R00771, EC 5.3.1.9). Catalysed by glucose-6-phosphate isomerase: BMEA_A0320.
  1D-myo-Inositol 3-phosphate <=> myo-Inositol. 1D-myo-Inositol 3-phosphate + H2O <=> myo-Inositol + Orthophosphate (R01187, EC 3.1.3.25). Catalysed by myo-inositol-1(or 4)-monophosphatase: BMEA_A1763, BMEA_B0212, BMEA_B0692.
  myo-Inositol <=> 2,4,6/3,5-Pentahydroxycyclohexanone. myo-Inositol + NAD+ <=> 2,4,6/3,5-Pentahydroxycyclohexanone + NADH + H+ (R01183, EC 1.1.1.18). Catalysed by myo-inositol 2-dehydrogenase / D-chiro-inositol 1-dehydrogenase: BMEA_B0686.
  L-Homoserine <=> O-Succinyl-L-homoserine. Succinyl-CoA + L-Homoserine <=> CoA + O-Succinyl-L-homoserine (R01777, EC 2.3.1.46). Catalysed by homoserine O-succinyltransferase/O-acetyltransferase: metA (BMEA_B0463).
  Succinate <=> Succinyl-CoA. ATP + Succinate + CoA <=> ADP + Orthophosphate + Succinyl-CoA (R00405, EC 6.2.1.5). Catalysed by succinyl-CoA synthetase alpha subunit: BMEA_A1982; succinyl-CoA synthetase beta subunit: BMEA_A1983.
  Succinate <=> Fumarate. Quinone + Succinate <=> Hydroquinone + Fumarate (R02164, EC 1.3.5.1). Catalysed by succinate dehydrogenase flavoprotein subunit: sdhA (BMEA_A1956); succinate dehydrogenase iron-sulfur subunit: BMEA_A1955; succinate dehydrogenase cytochrome b subunit: sdhC (BMEA_A1958); succinate dehydrogenase membrane anchor subunit: sdhD (BMEA_A1957).
  Succinate <=> Succinyl-CoA. Succinyl-CoA + Acetate <=> Acetyl-CoA + Succinate (R10343, EC 2.8.3.18). Catalysed by succinyl-CoA:acetate CoA-transferase: BMEA_A1099.
  L-Threonine <=> Glycine. L-Threonine <=> Glycine + Acetaldehyde (R00751, EC 4.1.2.48). Catalysed by threonine aldolase: BMEA_B0056.
  L-Threonine <=> 2-Oxobutanoate. L-Threonine <=> 2-Oxobutanoate + Ammonia (R00996, EC 4.3.1.19). Catalysed by threonine dehydratase: ilvA.
  Fe-coproporphyrin III <=> Coproporphyrin III. Fe-coproporphyrin III + 2 H+ <=> Coproporphyrin III + Fe2+ (R11329, EC 4.99.1.9). Catalysed by protoporphyrin/coproporphyrin ferrochelatase: hemH.
  Aminofructose 6-phosphate <=> Iminoerythrose 4-phosphate. Aminofructose 6-phosphate + D-Ribose 5-phosphate <=> Iminoerythrose 4-phosphate + Sedoheptulose 7-phosphate (R06590, EC 2.2.1.1). Catalysed by transketolase: tkt.
  AMP <=> ADP. ATP + AMP <=> 2 ADP (R00127, EC 2.7.4.3). Catalysed by adenylate kinase: BMEA_A0764, BMEA_A1257.
  IMP <=> 1-(5'-Phosphoribosyl)-5-formamido-4-imidazolecarboxamide. IMP + H2O <=> 1-(5'-Phosphoribosyl)-5-formamido-4-imidazolecarboxamide (R01127, EC 3.5.4.10). Catalysed by phosphoribosylaminoimidazolecarboxamide formyltransferase / IMP cyclohydrolase: purH (BMEA_A1866).
  IMP <=> Xanthosine 5'-phosphate. IMP + NAD+ + H2O <=> Xanthosine 5'-phosphate + NADH + H+ (R01130, EC 1.1.1.205). Catalysed by IMP dehydrogenase: guaB (BMEA_B0351).
  Xanthosine 5'-phosphate <=> Xanthine. Xanthosine 5'-phosphate + Diphosphate <=> Xanthine + 5-Phospho-alpha-D-ribose 1-diphosphate (R02142, EC 2.4.2.8). Catalysed by hypoxanthine phosphoribosyltransferase: hpt (BMEA_A2042).
  Xanthosine 5'-phosphate <=> Xanthosine. Xanthosine 5'-phosphate + H2O <=> Xanthosine + Orthophosphate (R02719, EC 3.1.3.5). Catalysed by 5'/3'-nucleotidase: surE (BMEA_A0924).
  L-Asparagine <=> L-Aspartate. L-Asparagine + H2O <=> L-Aspartate + Ammonia (R00485, EC 3.5.1.1). Catalysed by L-asparaginase: BMEA_A2017, BMEA_A2019.
  Sulfate <=> Adenylyl sulfate. ATP + Sulfate <=> Diphosphate + Adenylyl sulfate (R00529, EC 2.7.7.4). Catalysed by bifunctional enzyme CysN/CysC: cysN (BMEA_A0202); sulfate adenylyltransferase subunit 2: cysD (BMEA_A0201).
  Ethanol <=> Acetaldehyde. Ethanol + NAD+ <=> Acetaldehyde + NADH + H+ (R00754, EC 1.1.1.1). Catalysed by S-(hydroxymethyl)glutathione dehydrogenase / alcohol dehydrogenase: BMEA_A0137; alcohol dehydrogenase, propanol-preferring: BMEA_A0212, BMEA_A1102.
  5-Phosphoribosylamine <=> 5-Phospho-alpha-D-ribose 1-diphosphate. 5-Phosphoribosylamine + Diphosphate + L-Glutamate <=> L-Glutamine + 5-Phospho-alpha-D-ribose 1-diphosphate + H2O (R01072, EC 2.4.2.14). Catalysed by amidophosphoribosyltransferase: purF (BMEA_A0480).
  L-Leucine <=> 4-Methyl-2-oxopentanoate. L-Leucine + 2-Oxoglutarate <=> 4-Methyl-2-oxopentanoate + L-Glutamate (R01090, EC 2.6.1.42). Catalysed by branched-chain amino acid aminotransferase: BMEA_B0640.
  Butanoyl-CoA <=> Crotonoyl-CoA. Butanoyl-CoA + FAD <=> FADH2 + Crotonoyl-CoA (R01175, EC 1.3.8.1, 1.3.8.7). Catalysed by butyryl-CoA dehydrogenase: BMEA_B0426; acyl-CoA dehydrogenase: BMEA_B0778.
  alpha-D-Glucose <=> beta-D-Glucose (R01602, EC 5.1.3.3). Catalysed by aldose 1-epimerase: BMEA_A0895.
  beta-D-Glucose <=> beta-D-Glucose 6-phosphate. ATP + beta-D-Glucose <=> ADP + beta-D-Glucose 6-phosphate (R01600, EC 2.7.1.2). Catalysed by glucokinase: glk.
  Apo-[acyl-carrier protein] <=> Acyl-carrier protein. CoA + Apo-[acyl-carrier protein] <=> Adenosine 3',5'-bisphosphate + Acyl-carrier protein (R01625, EC 2.7.8.7). Catalysed by holo-[acyl-carrier protein] synthase: acpS (BMEA_A0696).
  alpha-D-Glucose <=> alpha-D-Glucose 6-phosphate. ATP + alpha-D-Glucose <=> ADP + alpha-D-Glucose 6-phosphate (R01786, EC 2.7.1.2). Catalysed by glucokinase: glk.
  (S)-3-Hydroxybutanoyl-CoA <=> Acetoacetyl-CoA. (S)-3-Hydroxybutanoyl-CoA + NAD+ <=> Acetoacetyl-CoA + NADH + H+ (R01975, EC 1.1.1.35). Catalysed by 3-hydroxyacyl-CoA dehydrogenase / enoyl-CoA hydratase / 3-hydroxybutyryl-CoA epimerase: BMEA_B0772.
  N-Acetylornithine <=> N-Acetyl-L-glutamate 5-semialdehyde. N-Acetylornithine + 2-Oxoglutarate <=> N-Acetyl-L-glutamate 5-semialdehyde + L-Glutamate (R02283, EC 2.6.1.11). Catalysed by acetylornithine/N-succinyldiaminopimelate aminotransferase: argD (BMEA_A0336).
  (S)-3-Hydroxybutanoyl-CoA <=> Crotonoyl-CoA. (S)-3-Hydroxybutanoyl-CoA <=> Crotonoyl-CoA + H2O (R03026, EC 4.2.1.150, 4.2.1.17). Catalysed by enoyl-CoA hydratase: BMEA_A2245, BMEA_B0222, BMEA_B1089; short-chain-enoyl-CoA hydratase: BMEA_A2107; 3-hydroxyacyl-CoA dehydrogenase / enoyl-CoA hydratase / 3-hydroxybutyryl-CoA epimerase: BMEA_B0772.
  (S)-2-Methylbutanoyl-CoA <=> 2-Methylbut-2-enoyl-CoA. (S)-2-Methylbutanoyl-CoA + Acceptor <=> 2-Methylbut-2-enoyl-CoA + Reduced acceptor (R03172, EC 1.3.8.1, 1.3.8.7). Catalysed by butyryl-CoA dehydrogenase: BMEA_B0426; acyl-CoA dehydrogenase: BMEA_B0778.
  Links (S)-2-Methylbutanoyl-CoA and CoA. (S)-2-Methylbutanoyl-CoA + Enzyme N6-(dihydrolipoyl)lysine <=> CoA + [Dihydrolipoyllysine-residue (2-methylpropanoyl)transferase] S-(2-methylbutanoyl)dihydrolipoyllysine (R03174, EC 2.3.1.168). Catalysed by 2-oxoisovalerate dehydrogenase E2 component (dihydrolipoyl transacylase): BMEA_B0499.
  5-Phosphoribosylamine <=> 5'-Phosphoribosylglycinamide. ATP + 5-Phosphoribosylamine + Glycine <=> ADP + Orthophosphate + 5'-Phosphoribosylglycinamide (R04144, EC 6.3.4.13). Catalysed by phosphoribosylamine---glycine ligase: purD (BMEA_A0445).
  5'-Phosphoribosylglycinamide <=> 5'-Phosphoribosyl-N-formylglycinamide. 10-Formyltetrahydrofolate + 5'-Phosphoribosylglycinamide <=> Tetrahydrofolate + 5'-Phosphoribosyl-N-formylglycinamide (R04325, EC 2.1.2.2). Catalysed by phosphoribosylglycinamide formyltransferase 1: purN (BMEA_A0747).
  5'-Phosphoribosyl-N-formylglycinamide <=> 2-(Formamido)-N1-(5'-phosphoribosyl)acetamidine. ATP + 5'-Phosphoribosyl-N-formylglycinamide + L-Glutamine + H2O <=> ADP + Orthophosphate + 2-(Formamido)-N1-(5'-phosphoribosyl)acetamidine + L-Glutamate (R04463, EC 6.3.5.3). Catalysed by phosphoribosylformylglycinamidine synthase subunit PurS: purS (BMEA_A0880); phosphoribosylformylglycinamidine synthase subunit PurQ / glutaminase: purQ; phosphoribosylformylglycinamidine synthase subunit PurL: purL (BMEA_A0876).
  2-(Formamido)-N1-(5'-phosphoribosyl)acetamidine <=> Aminoimidazole ribotide. ATP + 2-(Formamido)-N1-(5'-phosphoribosyl)acetamidine <=> ADP + Orthophosphate + Aminoimidazole ribotide (R04208, EC 6.3.3.1). Catalysed by phosphoribosylformylglycinamidine cyclo-ligase: purM (BMEA_A0748).
  Aminoimidazole ribotide <=> 5-Carboxyamino-1-(5-phospho-D-ribosyl)imidazole. ATP + Aminoimidazole ribotide + HCO3- <=> ADP + Orthophosphate + 5-Carboxyamino-1-(5-phospho-D-ribosyl)imidazole (R07404, EC 6.3.4.18). Catalysed by 5-(carboxyamino)imidazole ribonucleotide synthase: purK (BMEA_A1797).
  5-Carboxyamino-1-(5-phospho-D-ribosyl)imidazole <=> 1-(5-Phospho-D-ribosyl)-5-amino-4-imidazolecarboxylate (R07405, EC 5.4.99.18). Catalysed by 5-(carboxyamino)imidazole ribonucleotide mutase: purE (BMEA_A1796).
  1-(5-Phospho-D-ribosyl)-5-amino-4-imidazolecarboxylate <=> 1-(5'-Phosphoribosyl)-5-amino-4-(N-succinocarboxamide)-imidazole. ATP + 1-(5-Phospho-D-ribosyl)-5-amino-4-imidazolecarboxylate + L-Aspartate <=> ADP + Orthophosphate + 1-(5'-Phosphoribosyl)-5-amino-4-(N-succinocarboxamide)-imidazole (R04591, EC 6.3.2.6). Catalysed by phosphoribosylaminoimidazole-succinocarboxamide synthase: purC (BMEA_A0881).
  1-(5'-Phosphoribosyl)-5-amino-4-(N-succinocarboxamide)-imidazole <=> 1-(5'-Phosphoribosyl)-5-amino-4-imidazolecarboxamide. 1-(5'-Phosphoribosyl)-5-amino-4-(N-succinocarboxamide)-imidazole <=> Fumarate + 1-(5'-Phosphoribosyl)-5-amino-4-imidazolecarboxamide (R04559, EC 4.3.2.2). Catalysed by adenylosuccinate lyase: purB (BMEA_A0887).
  1-(5'-Phosphoribosyl)-5-amino-4-imidazolecarboxamide <=> 1-(5'-Phosphoribosyl)-5-formamido-4-imidazolecarboxamide. 10-Formyltetrahydrofolate + 1-(5'-Phosphoribosyl)-5-amino-4-imidazolecarboxamide <=> Tetrahydrofolate + 1-(5'-Phosphoribosyl)-5-formamido-4-imidazolecarboxamide (R04560, EC 2.1.2.3). Catalysed by phosphoribosylaminoimidazolecarboxamide formyltransferase / IMP cyclohydrolase: purH.
  (2S,3S)-3-Hydroxy-2-methylbutanoyl-CoA <=> 2-Methylacetoacetyl-CoA. (2S,3S)-3-Hydroxy-2-methylbutanoyl-CoA + NAD+ <=> 2-Methylacetoacetyl-CoA + NADH + H+ (R04203, EC 1.1.1.35). Catalysed by 3-hydroxyacyl-CoA dehydrogenase / enoyl-CoA hydratase / 3-hydroxybutyryl-CoA epimerase: BMEA_B0772.
  (2S,3S)-3-Hydroxy-2-methylbutanoyl-CoA <=> 2-Methylbut-2-enoyl-CoA. (2S,3S)-3-Hydroxy-2-methylbutanoyl-CoA <=> 2-Methylbut-2-enoyl-CoA + H2O (R04204, EC 4.2.1.17). Catalysed by enoyl-CoA hydratase: BMEA_A2245, BMEA_B0222, BMEA_B1089; 3-hydroxyacyl-CoA dehydrogenase / enoyl-CoA hydratase / 3-hydroxybutyryl-CoA epimerase: BMEA_B0772.
  2-Octaprenyl-6-methoxy-1,4-benzoquinone <=> 2-Octaprenyl-3-methyl-6-methoxy-1,4-benzoquinone. 2-Octaprenyl-6-methoxy-1,4-benzoquinone + S-Adenosyl-L-methionine <=> 2-Octaprenyl-3-methyl-6-methoxy-1,4-benzoquinone + S-Adenosyl-L-homocysteine (R04990). Catalysed by demethylmenaquinone methyltransferase / 2-methoxy-6-polyprenyl-1,4-benzoquinol methylase: BMEA_B1053.
  2-Octaprenyl-3-methyl-5-hydroxy-6-methoxy-1,4-benzoquinone <=> Ubiquinone-8. 2-Octaprenyl-3-methyl-5-hydroxy-6-methoxy-1,4-benzoquinone + S-Adenosyl-L-methionine <=> Ubiquinone-8 + S-Adenosyl-L-homocysteine (R05614, EC 2.1.1.64). Catalysed by 2-polyprenyl-6-hydroxyphenyl methylase / 3-demethylubiquinone-9 3-methyltransferase: ubiG.
  UDP-glucose <=> D-Glucose 1-phosphate. UTP + D-Glucose 1-phosphate <=> Diphosphate + UDP-glucose (R00289, EC 2.7.7.9). Catalysed by UTP--glucose-1-phosphate uridylyltransferase: galU (BMEA_B0075).
  D-Fructose <=> D-Fructose 6-phosphate. ATP + D-Fructose <=> ADP + D-Fructose 6-phosphate (R00760, EC 2.7.1.4). Catalysed by fructokinase: BMEA_A0122.
  (S)-3-Methyl-2-oxopentanoic acid + Enzyme N6-(lipoyl)lysine <=> [Dihydrolipoyllysine-residue (2-methylpropanoyl)transferase] S-(2-methylbutanoyl)dihydrolipoyllysine + CO2 (R04225, EC 1.2.4.4). Catalysed by 2-oxoisovalerate dehydrogenase E1 component subunit alpha: BMEA_B0497; 2-oxoisovalerate dehydrogenase E1 component subunit beta: BMEA_B0498; 2-oxoisovalerate dehydrogenase E1 component: BMEA_B1091.
  Prephytoene diphosphate <=> all-trans-Phytoene + Diphosphate (R07270, EC 2.5.1.32). Catalysed by 15-cis-phytoene synthase: BMEA_A0932.
  Enzyme N6-(dihydrolipoyl)lysine + NAD+ <=> Enzyme N6-(lipoyl)lysine + NADH + H+ (R07618, EC 1.8.1.4). Catalysed by dihydrolipoyl dehydrogenase: lpdA.

Other genes on the map:
  ppdK (BMEA_A0537): pyruvate, phosphate dikinase [K01006; EC 2.7.9.1]
  plsX (BMEA_A0814): fatty acid/phospholipid synthesis protein PlsX [K03621; EC 2.3.1.274]
  BMEA_B0292: Hypothetical protein, conserved [K24843]

Modules complete in this genome:
  Valine/isoleucine biosynthesis, pyruvate => valine / 2-oxobutanoate => isoleucine (M00019)
  Cysteine biosynthesis, serine => cysteine (M00021)
  Shikimate pathway, phosphoenolpyruvate + erythrose-4P => chorismate (M00022)
  Tryptophan biosynthesis, chorismate => tryptophan (M00023)
  Histidine biosynthesis, PRPP => histidine (M00026)
  Glyoxylate cycle (M00012)
  Threonine biosynthesis, aspartate => homoserine => threonine (M00018)
  Leucine biosynthesis, 2-oxoisovalerate => 2-oxoisocaproate (M00432)

Related pathways:
  Glycolysis / Gluconeogenesis; Citrate cycle (TCA cycle); Pentose phosphate pathway; Ascorbate and aldarate metabolism; Ubiquinone and other terpenoid-quinone biosynthesis; Arginine biosynthesis; Purine metabolism; Alanine, aspartate and glutamate metabolism; Glycine, serine and threonine metabolism; Monobactam biosynthesis; Cysteine and methionine metabolism; Valine, leucine and isoleucine degradation; Valine, leucine and isoleucine biosynthesis; Lysine biosynthesis; Carbapenem biosynthesis; Histidine metabolism; Tryptophan metabolism; Phenylalanine, tyrosine and tryptophan biosynthesis; Novobiocin biosynthesis; Phosphonate and phosphinate metabolism; Cyanoamino acid metabolism; Starch and sucrose metabolism; Streptomycin biosynthesis; Polyketide sugar unit biosynthesis; Glycerophospholipid metabolism; Glyoxylate and dicarboxylate metabolism; Butanoate metabolism; Riboflavin metabolism; Pantothenate and CoA biosynthesis; Porphyrin metabolism; Terpenoid backbone biosynthesis; Carotenoid biosynthesis; Biosynthesis of various plant secondary metabolites; Biosynthesis of siderophore group nonribosomal peptides
